Fatty acid biosynthesis in [Clostridium] innocuum (metagenomic species pangenome msp_0103)
Subsystem of Gut microbiome atlas model msp_0103, a genome-scale metabolic model of [Clostridium] innocuum (metagenomic species pangenome msp_0103). It holds 34 reactions.
The model file names no subsystems; reactions are grouped by the subsystem or pathway that their identifiers have in BiGG, VMH, KEGG or MetaCyc, so a group may be only a fragment of its pathway.

1. Acetyl-CoA:carbon-dioxide ligase (ADP-forming), EC 6.4.1.2
   ATP + Acetyl-CoA + H2CO3 <=> ADP + Phosphate + H+ + Malonyl-CoA  (cytosol)

2. malonyl-ACP:[acyl-carrier-protein] transferase, EC 2.3.1.0, 2.3.1.39, 2.3.1.85, 2.3.1.86
   Malonyl-CoA + ACP <=> CoA + Malonyl-acyl-carrierprotein-  (cytosol)

3. Octanoyl-[acyl-carrier protein]:malonyl-[acyl-carrier-protein], EC 2.3.1.41, 2.3.1.85, 2.3.1.86, 2.3.1.179, 2.3.1.180
   H+ + Octanoyl-ACP + Malonyl-acyl-carrierprotein- => CO2 + 3-oxodecanoyl-acp + ACP  (cytosol)

4. (3R)-3-Hydroxydecanoyl-[acyl-carrier-protein]:NADP+ oxidoreductase, EC 1.1.1.100, 2.3.1.85, 2.3.1.86
   NADPH + H+ + 3-oxodecanoyl-acp => NADP + (R)-3-Hydroxydecanoyl-[acyl-carrier protein]  (cytosol)

5. (3R)-3-Hydroxybutanoyl-[acyl-carrier-protein] hydro-lyase, EC 2.3.1.85, 2.3.1.86, 4.2.1.58, 4.2.1.60, 4.2.1.61
   (R)-3-Hydroxydecanoyl-[acyl-carrier protein] <=> H2O + (2E)-Decenoyl-[acp]  (cytosol)

6. Decanoyl-[acyl-carrier protein]:malonyl-CoA, EC 1.3.1.9, 2.3.1.86
   NADH + H+ + (2E)-Decenoyl-[acp] => NAD + Decanoyl-ACP  (cytosol)

7. Decanoyl-[acyl-carrier protein]:malonyl-[acyl-carrier-protein], EC 2.3.1.41, 2.3.1.85, 2.3.1.86, 2.3.1.179, 2.3.1.180
   H+ + Decanoyl-ACP + Malonyl-acyl-carrierprotein- => CO2 + 3-oxododecanoyl-acp + ACP  (cytosol)

8. (3R)-3-Hydroxydodecanoyl-[acyl-carrier-protein]:NADP+ oxidoreductase, EC 1.1.1.100, 2.3.1.85, 2.3.1.86
   NADPH + H+ + 3-oxododecanoyl-acp => NADP + D-3-Hydroxydodecanoyl-[acp]  (cytosol)

9. (3R)-3-Hydroxybutanoyl-[acyl-carrier-protein] hydro-lyase, EC 2.3.1.85, 2.3.1.86, 4.2.1.58, 4.2.1.60, 4.2.1.61
   D-3-Hydroxydodecanoyl-[acp] <=> H2O + (2E)-Dodecenoyl-[acp]  (cytosol)

10. Dodecanoyl-[acyl-carrier protein]:malonyl-CoA, EC 1.3.1.9, 2.3.1.86
   NADH + H+ + (2E)-Dodecenoyl-[acp] => NAD + Dodecanoyl-ACP  (cytosol)

11. dodecanoyl-[acyl-carrier-protein]:malonyl-[acyl-carrier-protein], EC 2.3.1.41, 2.3.1.85, 2.3.1.86, 2.3.1.179, 2.3.1.180
   H+ + Dodecanoyl-ACP + Malonyl-acyl-carrierprotein- => CO2 + 3-oxotetradecanoyl-acp + ACP  (cytosol)

12. (3R)-3-Hydroxytetradecanoyl-[acyl-carrier-protein]:NADP+, EC 1.1.1.100, 2.3.1.85, 2.3.1.86
   NADPH + H+ + 3-oxotetradecanoyl-acp => NADP + HMA  (cytosol)

13. (3R)-3-Hydroxypalmitoyl-[acyl-carrier-protein] hydro-lyase, EC 2.3.1.85, 2.3.1.86, 4.2.1.61
   HMA <=> H2O + (2E)-Tetradecenoyl-[acp]  (cytosol)

14. Tetradecanoyl-[acyl-carrier protein]:malonyl-CoA, EC 1.3.1.9, 2.3.1.86
   NADH + H+ + (2E)-Tetradecenoyl-[acp] => NAD + Myristoyl-ACP  (cytosol)

15. Tetradecanoyl-[acyl-carrier protein]:malonyl-[acyl-carrier-protein], EC 2.3.1.41, 2.3.1.85, 2.3.1.86, 2.3.1.179, 2.3.1.180
   H+ + Myristoyl-ACP + Malonyl-acyl-carrierprotein- => CO2 + 3-oxohexadecanoyl-acp + ACP  (cytosol)

16. (3R)-3-Hydroxypalmitoyl-[acyl-carrier-protein]:NADP+ oxidoreductase, EC 1.1.1.100, 2.3.1.85, 2.3.1.86
   NADPH + H+ + 3-oxohexadecanoyl-acp => NADP + R-3-hydroxypalmitoyl-acyl-carrierprotein-  (cytosol)

17. (3R)-3-Hydroxypalmitoyl-[acyl-carrier-protein] hydro-lyase, EC 2.3.1.85, 2.3.1.86, 4.2.1.61
   R-3-hydroxypalmitoyl-acyl-carrierprotein- <=> H2O + (2E)-Hexadecenoyl-[acp]  (cytosol)

18. Hexadecanoyl-[acyl-carrier protein]:malonyl-CoA, EC 1.3.1.9, 2.3.1.86
   NADH + H+ + (2E)-Hexadecenoyl-[acp] => NAD + hexadecanoyl-acp  (cytosol)

19. butyryl-[acyl-carrier protein]:malonyl-[acyl-carrier-protein], EC 2.3.1.41, 2.3.1.85, 2.3.1.86, 2.3.1.179, 2.3.1.180
   H+ + Butyryl-ACP + Malonyl-acyl-carrierprotein- => CO2 + 3-Oxohexanoyl-[acp] + ACP  (cytosol)

20. (3R)-3-Hydroxyhexanoyl-[acyl-carrier-protein]:NADP+ oxidoreductase, EC 1.1.1.100, 2.3.1.85, 2.3.1.86
   NADPH + H+ + 3-Oxohexanoyl-[acp] => NADP + D-3-Hydroxyhexanoyl-[acp]  (cytosol)

21. (3R)-3-Hydroxybutanoyl-[acyl-carrier-protein] hydro-lyase, EC 2.3.1.85, 2.3.1.86, 4.2.1.58
   D-3-Hydroxyhexanoyl-[acp] <=> H2O + (2E)-Hexenoyl-[acp]  (cytosol)

22. Hexanoyl-[acyl-carrier protein]:malonyl-CoA, EC 1.3.1.9, 2.3.1.86
   NADH + H+ + (2E)-Hexenoyl-[acp] => NAD + Hexanoyl-ACP  (cytosol)

23. hexanoyl-[acyl-carrier protein]:malonyl-[acyl-carrier-protein], EC 2.3.1.41, 2.3.1.85, 2.3.1.86, 2.3.1.179, 2.3.1.180
   H+ + Hexanoyl-ACP + Malonyl-acyl-carrierprotein- => CO2 + 3-oxooctanoyl-acp + ACP  (cytosol)

24. (3R)-3-Hydroxyoctanoyl-[acyl-carrier-protein]:NADP+ oxidoreductase, EC 1.1.1.100, 2.3.1.85, 2.3.1.86
   NADPH + H+ + 3-oxooctanoyl-acp => NADP + (R)-3-Hydroxyoctanoyl-[acyl-carrier protein]  (cytosol)

25. (3R)-3-Hydroxybutanoyl-[acyl-carrier-protein] hydro-lyase, EC 2.3.1.85, 2.3.1.86, 4.2.1.58, 4.2.1.59, 4.2.1.61
   (R)-3-Hydroxyoctanoyl-[acyl-carrier protein] <=> H2O + (2E)-Octenoyl-[acp]  (cytosol)

26. Octanoyl-[acyl-carrier protein]:malonyl-CoA, EC 1.3.1.9, 2.3.1.86
   NADH + H+ + (2E)-Octenoyl-[acp] => NAD + Octanoyl-ACP  (cytosol)

27. Acyl-[acyl-carrier-protein]:malonyl-[acyl-carrier-protein], EC 2.3.1.41, 2.3.1.85, 2.3.1.86, 2.3.1.179, 2.3.1.180
   H+ + Malonyl-acyl-carrierprotein- + Acetyl-ACP => CO2 + Acetoacetyl-ACP + ACP  (cytosol)

28. (3R)-3-Hydroxybutanoyl-[acyl-carrier protein]:NADP+ oxidoreductase, EC 1.1.1.100, 2.3.1.85, 2.3.1.86
   NADP + (R)-3-Hydroxybutanoyl-[acyl-carrier protein] <=> NADPH + H+ + Acetoacetyl-ACP  (cytosol)

29. Palmitate:CoA ligase (AMP-forming), EC 6.2.1.3
   ATP + CoA + H+ + Palmitate => PPi + AMP + Palmitoyl-CoA  (cytosol)

30. (3R)-3-Hydroxybutanoyl-[acyl-carrier-protein] hydro-lyase, EC 4.2.1.58
   (R)-3-Hydroxybutanoyl-[acyl-carrier protein] <=> H2O + But-2-enoyl-[acyl-carrier protein]  (cytosol)

31. Butyryl-[acyl-carrier protein]:malonyl-CoA, EC 1.3.1.9, 2.3.1.86
   NADH + H+ + But-2-enoyl-[acyl-carrier protein] => NAD + Butyryl-ACP  (cytosol)

32. 3oxoacyl-acp reductase (c18:0), EC 1.1.1.100
   NADPH + H+ + 3-Oxostearoyl-[acp] => NADP + 3-Hydroxystearoyl-[acp]  (cytosol)

33. 3hydroxyacyl-acp dehydratase (c18:0), EC 4.2.1.-
   H2O + (2E)-Octadecenoyl-[acp] => 3-Hydroxystearoyl-[acp]  (cytosol)

34. rxn07579, EC 1.3.1.-
   NADH + H+ + (2E)-Octadecenoyl-[acp] => NAD + Stearoyl-[acyl-carrier protein]  (cytosol)